1,3-propanediol biosynthesis (engineered) in an organism or community that the file does not name
Subsystem of GCA_002222615.2 (dienerlab/2026_strain_course), a genome-scale metabolic model of an organism or community that the file does not name. It holds 62 reactions and 11 genes.

1. ATP:D-fructose 6-phosphotransferase, EC 2.7.1.1, 2.7.1.2
   ATP + D-Fructose -> H+ + ADP + D-fructose-6-phosphate  (cytosol)
   Genes: CP022412_2_220
   KEGG R00760; MetaNetX MNXR106668

2. ATP:D-fructose-6-phosphate 1-phosphotransferase, EC 2.7.1.11
   ATP + D-fructose-6-phosphate -> H+ + ADP + D-fructose-1,6-bisphosphate  (cytosol)
   Genes: CP022412_2_3568 or CP022412_2_846
   KEGG R00756; MetaNetX MNXR106666

3. D-fructose-1,6-bisphosphate D-glyceraldehyde-3-phosphate-lyase (glycerone-phosphate-forming), EC 4.1.2.13
   D-fructose-1,6-bisphosphate <-> Glycerone-phosphate + Glyceraldehyde3-phosphate  (cytosol)
   Genes: CP022412_2_3222 or CP022412_2_3282
   KEGG R01068; MetaNetX MNXR99459

4. Sedoheptulose 1,7-bisphosphate D-glyceraldehyde-3-phosphate-lyase, EC 4.1.2.13
   Sedoheptulose 1,7-bisphosphate <-> Glycerone-phosphate + D-Erythrose4-phosphate  (cytosol)
   Genes: CP022412_2_3222 or CP022412_2_3282
   KEGG R01829; MetaNetX MNXR99461

5. D-Fructose 1-phosphate D-glyceraldehyde-3-phosphate-lyase, EC 4.1.2.13
   D-fructose-1-phosphate <-> Glycerone-phosphate + D-Glyceraldehyde  (cytosol)
   Genes: CP022412_2_3222 or CP022412_2_3282
   KEGG R02568; MetaNetX MNXR99460

6. beta-D-fructose-1,6-bisphosphate D-glyceraldehyde-3-phosphate-lyase (glycerone-phosphate-forming), EC 4.1.2.13
   1,6-di-O-phosphonato-beta-D-fructofuranose <-> Glycerone-phosphate + Glyceraldehyde3-phosphate  (cytosol)
   Genes: CP022412_2_3222 or CP022412_2_3282

7. CTP:D-fructose-6-phosphate 1-phosphotransferase, EC 2.7.1.11
   CTP + D-fructose-6-phosphate -> H+ + CDP + D-fructose-1,6-bisphosphate  (cytosol)
   Genes: CP022412_2_3568 or CP022412_2_846
   KEGG R00767; MetaNetX MNXR106674

8. UTP:D-fructose-6-phosphate 1-phosphotransferase, EC 2.7.1.11
   UTP + D-fructose-6-phosphate -> H+ + UDP + D-fructose-1,6-bisphosphate  (cytosol)
   Genes: CP022412_2_3568 or CP022412_2_846
   KEGG R00769; MetaNetX MNXR106676

9. ITP:D-fructose-6-phosphate 1-phosphotransferase, EC 2.7.1.11
   ITP + D-fructose-6-phosphate -> H+ + IDP + D-fructose-1,6-bisphosphate  (cytosol)
   Genes: CP022412_2_3568 or CP022412_2_846
   KEGG R00770; MetaNetX MNXR106677

10. D-glucose-6-phosphate aldose-ketose-isomerase, EC 5.3.1.9
   D-glucose-6-phosphate <-> D-fructose-6-phosphate  (cytosol)
   Genes: CP022412_2_1379 or CP022412_2_3619 or CP022412_2_736
   KEGG R00771; MetaNetX MNXR106678

11. beta-D-Glucose 6-phosphate ketol-isomerase, EC 5.3.1.9
   beta-D-Glucose 6-phosphate <-> D-fructose-6-phosphate  (cytosol)
   Genes: CP022412_2_1379 or CP022412_2_3619 or CP022412_2_736

12. ITP:D-fructose 6-phosphotransferase, EC 2.7.1.1, 2.7.1.2
   D-Fructose + ITP -> H+ + IDP + D-fructose-6-phosphate  (cytosol)
   Genes: CP022412_2_220
   KEGG R00876; MetaNetX MNXR106729

13. dATP:D-fructose 6-phosphotransferase, EC 2.7.1.1, 2.7.1.2
   D-Fructose + dATP -> H+ + D-fructose-6-phosphate + dADP  (cytosol)
   Genes: CP022412_2_220
   KEGG R01140; MetaNetX MNXR106836

14. ATP:D-mannose 6-phosphotransferase, EC 2.7.1.1, 2.7.1.2
   ATP + D-Mannose -> H+ + ADP + D-mannose-6-phosphate  (cytosol)
   Genes: CP022412_2_220
   KEGG R01326; MetaNetX MNXR95795

15. ITP:D-mannose 6-phosphotransferase, EC 2.7.1.1, 2.7.1.2
   ITP + D-Mannose -> H+ + IDP + D-mannose-6-phosphate  (cytosol)
   Genes: CP022412_2_220
   KEGG R01327; MetaNetX MNXR105328

16. dATP:D-mannose 6-phosphotransferase, EC 2.7.1.1, 2.7.1.2
   dATP + D-Mannose -> H+ + dADP + D-mannose-6-phosphate  (cytosol)
   Genes: CP022412_2_220
   KEGG R01330; MetaNetX MNXR105329

17. ATP:beta-D-glucose 6-phosphotransferase, EC 2.7.1.1, 2.7.1.2
   beta-D-Glucose + ATP -> H+ + ADP + beta-D-Glucose 6-phosphate  (cytosol)
   Genes: CP022412_2_220
   KEGG R01600; MetaNetX MNXR107081

18. alpha-D-Glucose 6-phosphate ketol-isomerase, EC 5.3.1.9
   D-glucose-6-phosphate <-> beta-D-Glucose 6-phosphate  (cytosol)
   Genes: CP022412_2_1379 or CP022412_2_3619 or CP022412_2_736

19. ATP:Sedoheptulose 7-phosphate 1-phosphotransferase, EC 2.7.1.11
   ATP + Sedoheptulose7-phosphate -> H+ + ADP + Sedoheptulose 1,7-bisphosphate  (cytosol)
   Genes: CP022412_2_3568 or CP022412_2_846
   KEGG R01843; MetaNetX MNXR102510

20. CTP:Sedoheptulose 7-phosphate 1-phosphotransferase, EC 2.7.1.11
   CTP + Sedoheptulose7-phosphate -> H+ + CDP + Sedoheptulose 1,7-bisphosphate  (cytosol)
   Genes: CP022412_2_3568 or CP022412_2_846

21. UTP:Sedoheptulose 7-phosphate 1-phosphotransferase, EC 2.7.1.11
   UTP + Sedoheptulose7-phosphate -> H+ + UDP + Sedoheptulose 1,7-bisphosphate  (cytosol)
   Genes: CP022412_2_3568 or CP022412_2_846

22. ITP:Sedoheptulose 7-phosphate 1-phosphotransferase, EC 2.7.1.11
   ITP + Sedoheptulose7-phosphate -> H+ + IDP + Sedoheptulose 1,7-bisphosphate  (cytosol)
   Genes: CP022412_2_3568 or CP022412_2_846

23. ATP:D-glucosamine 6-phosphotransferase, EC 2.7.1.1, 2.7.1.2
   ATP + GLUM -> H+ + ADP + D-Glucosamine phosphate  (cytosol)
   Genes: CP022412_2_220
   KEGG R01961; MetaNetX MNXR100613

24. ITP:D-glucosamine 6-phosphotransferase, EC 2.7.1.1, 2.7.1.2
   ITP + GLUM -> H+ + IDP + D-Glucosamine phosphate  (cytosol)
   Genes: CP022412_2_220
   KEGG R01964; MetaNetX MNXR105330

25. dATP:D-glucosamine 6-phosphotransferase, EC 2.7.1.1, 2.7.1.2
   dATP + GLUM -> H+ + D-Glucosamine phosphate + dADP  (cytosol)
   Genes: CP022412_2_220
   KEGG R01965; MetaNetX MNXR105331

26. ATP:D-hexose 6-phosphotransferase, EC 2.7.1.1, 2.7.1.2
   ATP + D-Hexose -> ADP + D-Hexose 6-phosphate  (cytosol)
   Genes: CP022412_2_220
   KEGG R02848; MetaNetX MNXR107773

27. ITP:D-hexose 6-phosphotransferase, EC 2.7.1.1, 2.7.1.2
   ITP + D-Hexose -> IDP + D-Hexose 6-phosphate  (cytosol)
   Genes: CP022412_2_220
   KEGG R02849; MetaNetX MNXR107774

28. dATP:D-hexose 6-phosphotransferase, EC 2.7.1.1, 2.7.1.2
   dATP + D-Hexose -> dADP + D-Hexose 6-phosphate  (cytosol)
   Genes: CP022412_2_220
   KEGG R02850; MetaNetX MNXR107775

29. ATP:D-hexose 6-phosphotransferase, EC 2.7.1.1, 2.7.1.2
   ATP + Sorbitol -> H+ + ADP + Sorbitol 6-phosphate  (cytosol)
   Genes: CP022412_2_220
   KEGG R02865; MetaNetX MNXR107786

30. ITP:D-hexose 6-phosphotransferase, EC 2.7.1.1, 2.7.1.2
   ITP + Sorbitol -> H+ + IDP + Sorbitol 6-phosphate  (cytosol)
   Genes: CP022412_2_220
   KEGG R02867; MetaNetX MNXR107788

31. dATP:D-hexose 6-phosphotransferase, EC 2.7.1.1, 2.7.1.2
   dATP + Sorbitol -> H+ + dADP + Sorbitol 6-phosphate  (cytosol)
   Genes: CP022412_2_220
   KEGG R02868; MetaNetX MNXR107789

32. ATP:D-tagatose-6-phosphate 1-phosphotransferase, EC 2.7.1.11
   ATP + D-Tagatose 6-phosphate -> H+ + ADP + D-Tagatose 1,6-biphosphate  (cytosol)
   Genes: CP022412_2_3568 or CP022412_2_846
   KEGG R03236; MetaNetX MNXR102509

33. CTP:D-Tagatose 6-phosphate 1-phosphotransferase, EC 2.7.1.11
   CTP + D-Tagatose 6-phosphate -> H+ + CDP + D-Tagatose 1,6-biphosphate  (cytosol)
   Genes: CP022412_2_3568 or CP022412_2_846
   KEGG R03237; MetaNetX MNXR108039

34. UTP:D-Tagatose 6-phosphate 1-phosphotransferase, EC 2.7.1.11
   UTP + D-Tagatose 6-phosphate -> H+ + UDP + D-Tagatose 1,6-biphosphate  (cytosol)
   Genes: CP022412_2_3568 or CP022412_2_846
   KEGG R03238; MetaNetX MNXR108040

35. ITP:D-Tagatose 6-phosphate 1-phosphotransferase, EC 2.7.1.11
   ITP + D-Tagatose 6-phosphate -> H+ + IDP + D-Tagatose 1,6-biphosphate  (cytosol)
   Genes: CP022412_2_3568 or CP022412_2_846
   KEGG R03239; MetaNetX MNXR108041

36. D-glucose transport in via proton symport
   H+ [extracellular space] + D-Glucose [extracellular space] -> H+ [cytosol] + D-Glucose [cytosol]
   Genes: CP022412_2_1630 or CP022412_2_2028 or CP022412_2_2748
   MetaNetX MNXR100238

37. ATP:D-glucose 6-phosphotransferase, EC 2.7.1.1, 2.7.1.2
   ATP + D-Glucose -> H+ + ADP + D-glucose-6-phosphate  (cytosol)
   Genes: CP022412_2_220
   KEGG R00299; MetaNetX MNXR100612

38. ITP:D-glucose 6-phosphotransferase, EC 2.7.1.1, 2.7.1.2
   D-Glucose + ITP -> H+ + D-glucose-6-phosphate + IDP  (cytosol)
   Genes: CP022412_2_220
   KEGG R00725; MetaNetX MNXR105324

39. dATP:D-glucose 6-phosphotransferase, EC 2.7.1.1, 2.7.1.2
   D-Glucose + dATP -> H+ + D-glucose-6-phosphate + dADP  (cytosol)
   Genes: CP022412_2_220
   KEGG R01139; MetaNetX MNXR105325

40. ITP:D-glucose 6-phosphotransferase, EC 2.7.1.1, 2.7.1.2
   ITP + ALPHA-D-GLUCOSE -> H+ + IDP + 6-O-phosphonato-alpha-D-glucopyranose  (cytosol)
   Genes: CP022412_2_220

41. alpha-D-Glucose 6-phosphate ketol-isomerase, EC 5.3.1.9
   6-O-phosphonato-alpha-D-glucopyranose <-> 6-O-phosphonato-beta-D-fructofuranose  (cytosol)
   Genes: CP022412_2_1379 or CP022412_2_3619 or CP022412_2_736

42. CTP:D-fructose-6-phosphate 1-phosphotransferase, EC 2.7.1.11
   CTP + 6-O-phosphonato-beta-D-fructofuranose -> H+ + CDP + 1,6-di-O-phosphonato-beta-D-fructofuranose  (cytosol)
   Genes: CP022412_2_3568 or CP022412_2_846

43. UTP:D-fructose-6-phosphate 1-phosphotransferase, EC 2.7.1.11
   UTP + 6-O-phosphonato-beta-D-fructofuranose -> H+ + UDP + 1,6-di-O-phosphonato-beta-D-fructofuranose  (cytosol)
   Genes: CP022412_2_3568 or CP022412_2_846

44. ITP:D-fructose-6-phosphate 1-phosphotransferase, EC 2.7.1.11
   ITP + 6-O-phosphonato-beta-D-fructofuranose -> H+ + IDP + 1,6-di-O-phosphonato-beta-D-fructofuranose  (cytosol)
   Genes: CP022412_2_3568 or CP022412_2_846

45. ATP:D-fructose-6-phosphate 1-phosphotransferase, EC 2.7.1.11
   ATP + 6-O-phosphonato-beta-D-fructofuranose -> H+ + ADP + 1,6-di-O-phosphonato-beta-D-fructofuranose  (cytosol)
   Genes: CP022412_2_3568 or CP022412_2_846

46. ITP:D-glucose 6-phosphotransferase, EC 2.7.1.1, 2.7.1.2
   beta-D-Glucose + ITP -> H+ + IDP + beta-D-Glucose 6-phosphate  (cytosol)
   Genes: CP022412_2_220

47. ATP:D-fructose 6-phosphotransferase, EC 2.7.1.1, 2.7.1.2
   ATP + D-Fructose -> H+ + ADP + 6-O-phosphonato-beta-D-fructofuranose  (cytosol)
   Genes: CP022412_2_220

48. ITP:D-fructose 6-phosphotransferase, EC 2.7.1.1, 2.7.1.2
   D-Fructose + ITP -> H+ + IDP + 6-O-phosphonato-beta-D-fructofuranose  (cytosol)
   Genes: CP022412_2_220

49. dATP:D-glucose 6-phosphotransferase, EC 2.7.1.1, 2.7.1.2
   dATP + ALPHA-D-GLUCOSE -> H+ + dADP + 6-O-phosphonato-alpha-D-glucopyranose  (cytosol)
   Genes: CP022412_2_220

50. dATP:D-glucose 6-phosphotransferase, EC 2.7.1.1, 2.7.1.2
   beta-D-Glucose + dATP -> H+ + dADP + beta-D-Glucose 6-phosphate  (cytosol)
   Genes: CP022412_2_220

51. dATP:D-fructose 6-phosphotransferase, EC 2.7.1.1, 2.7.1.2
   D-Fructose + dATP -> H+ + dADP + 6-O-phosphonato-beta-D-fructofuranose  (cytosol)
   Genes: CP022412_2_220

52. ATP:D-mannose 6-phosphotransferase, EC 2.7.1.1, 2.7.1.2
   ATP + ALPHA-D-MANNOSE -> H+ + ADP + D-mannose-6-phosphate  (cytosol)
   Genes: CP022412_2_220

53. ATP:D-mannose 6-phosphotransferase, EC 2.7.1.1, 2.7.1.2
   ATP + beta-D-Mannose -> H+ + ADP + D-mannose-6-phosphate  (cytosol)
   Genes: CP022412_2_220

54. ITP:D-mannose 6-phosphotransferase, EC 2.7.1.1, 2.7.1.2
   ITP + ALPHA-D-MANNOSE -> H+ + IDP + D-mannose-6-phosphate  (cytosol)
   Genes: CP022412_2_220

55. ITP:D-mannose 6-phosphotransferase, EC 2.7.1.1, 2.7.1.2
   ITP + beta-D-Mannose -> H+ + IDP + D-mannose-6-phosphate  (cytosol)
   Genes: CP022412_2_220

56. dATP:D-mannose 6-phosphotransferase, EC 2.7.1.1, 2.7.1.2
   dATP + ALPHA-D-MANNOSE -> H+ + dADP + D-mannose-6-phosphate  (cytosol)
   Genes: CP022412_2_220

57. dATP:D-mannose 6-phosphotransferase, EC 2.7.1.1, 2.7.1.2
   dATP + beta-D-Mannose -> H+ + dADP + D-mannose-6-phosphate  (cytosol)
   Genes: CP022412_2_220

58. ATP:alpha-D-glucose 6-phosphotransferase, EC 2.7.1.1, 2.7.1.2
   ATP + ALPHA-D-GLUCOSE -> H+ + ADP + 6-O-phosphonato-alpha-D-glucopyranose  (cytosol)
   Genes: CP022412_2_220

59. ATP:D-glucosamine 6-phosphotransferase, EC 2.7.1.1, 2.7.1.2
   ATP + beta-D-Glucosamine -> H+ + ADP + D-Glucosamine phosphate  (cytosol)
   Genes: CP022412_2_220

60. ITP:D-glucosamine 6-phosphotransferase, EC 2.7.1.1, 2.7.1.2
   ITP + beta-D-Glucosamine -> H+ + IDP + D-Glucosamine phosphate  (cytosol)
   Genes: CP022412_2_220

61. dATP:D-glucosamine 6-phosphotransferase, EC 2.7.1.1, 2.7.1.2
   dATP + beta-D-Glucosamine -> H+ + D-Glucosamine phosphate + dADP  (cytosol)
   Genes: CP022412_2_220

62. ATP:D-fructose 6-phosphotransferase, EC 2.7.1.1, 2.7.1.2
   ATP + FRUCTOSE -> H+ + ADP + 6-O-phosphonato-beta-D-fructofuranose  (cytosol)
   Genes: CP022412_2_220

Genes: CP022412_2_220, CP022412_2_3568, CP022412_2_846, CP022412_2_1379, CP022412_2_3619, CP022412_2_736, CP022412_2_3222, CP022412_2_3282, CP022412_2_1630, CP022412_2_2028, CP022412_2_2748